One subsystem of SRR9220028.asm1 (Gibbons-Lab/2021_microbiome_course_data), a genome-scale metabolic model of an organism or community that the file does not name: 51 reactions and 20 genes.
The model file names no subsystems; reactions are grouped by the subsystem or pathway that their identifiers have in BiGG, VMH, KEGG or MetaCyc, so a group may be only a fragment of its pathway.

reaction | equation | compartment | EC | gene rule | PMID
2 hydroxy 3 methylbutanoate dehydrogenase | 3-Methyl-2-oxobutanoate + H+ + NADH <-> 2 hydroxy 3 methyl butanoate + NAD+ | cytosol | - | k141_20_122 | -
2 hydroxy 3 methylpentanoate dehydrogenase | (S)-3-Methyl-2-oxopentanoate + H+ + NADH <-> 2 hydroxy 3 methyl pentanoate + NAD+ | cytosol | - | k141_20_122 | -
2 methylbutanal dehydrogenase acid forming | 2 methylbutyraldehyde + H2O + NAD+ <-> 2 methyl butanoic acid + 2 H+ + NADH | cytosol | - | - | -
Acetolactate synthase | (S)-2-Acetolactate + Thiamine diphosphate <-> Hydroxy ethyl Thiamin diphosphate + Pyruvate | cytosol | 2.2.1.6 | k141_38_172 | -
O3-Acetyl-L-serine acetate-lyase (adding hydrogen sulfide) | O-Acetyl-L-serine + Reduced thioredoxin + Thiosulfate -> Acetate + L-Cysteine + Sulfite + Oxidized thioredoxin + H+ | cytosol | - | k141_26_149 | -
Aspartate transaminase | 2-Oxoglutarate + L-Cysteine -> L-Glutamate + Mercaptopyruvate | cytosol | - | k141_38_51 | -
Aminopeptidase | Ala L glu L + H2O <-> L-Alanine + L-Glutamate | cytosol | - | k141_8_90 | -
Aminopeptidase | Ala-Gln + H2O <-> L-Alanine + L-Glutamine | cytosol | - | k141_8_90 | -
Aminopeptidase | Ala L asp L + H2O <-> L-Alanine + L-Aspartate | cytosol | - | k141_8_90 | -
Aminopeptidase | H2O + H+ + Met L ala L C8H16N2O3S <-> L-Alanine + L-Methionine | cytosol | - | k141_8_90 | -
Aminopeptidase | Ala-L-Thr-L + H2O <-> L-Alanine + L-Threonine | cytosol | - | k141_8_90 | -
Aminopeptidase | L-alanylglycine + H2O <-> L-Alanine + Glycine | cytosol | - | k141_8_90 | -
Aminopeptidase | Ala-Leu + H2O <-> L-Alanine + L-Leucine | cytosol | - | k141_8_90 | -
Aminopeptidase | Ala-His + H2O <-> L-Alanine + L-Histidine | cytosol | - | k141_8_90 | -
Gly-Leu aminopeptidase | Gly-Leu + H2O <-> Glycine + L-Leucine + H+ | cytosol | - | k141_8_90 | -
Aminopeptidase | Gly asn L + H2O <-> L-Asparagine + Glycine | cytosol | - | k141_8_90 | -
Aminopeptidase | Gly asp L + H2O <-> L-Aspartate + Glycine | cytosol | - | k141_8_90 | -
L-Aspartate 2-oxoglutarate aminotransferase | L-Arogenate + Oxaloacetate <-> L-Aspartate + Prephenate + H+ | cytosol | - | - | -
Argininosuccinate synthase, reversible | L-Aspartate + ATP + L-Citrulline -> AMP + N(omega)-(L-Arginino)succinate + Diphosphate + H+ | cytosol | - | - | -
Aminopeptidase | Gly-Gln + H2O <-> L-Glutamine + Glycine | cytosol | - | k141_8_90 | -
Carbamoyl-phosphate synthase (glutamine-hydrolysing) | 2 ATP + L-Glutamine + H2O + Bicarbonate -> 2 ADP + Carbamoyl phosphate + L-Glutamate + 2 H+ + Phosphate | cytosol | - | k141_26_108 and k141_26_109 | -
Ornithine carbamoyltransferase | Carbamoyl phosphate + Ornithine <-> L-Citrulline + H+ + Phosphate | cytosol | - | k141_44_109 | -
Aminopeptidase | Gly glu L + H2O <-> L-Glutamate + Glycine | cytosol | - | k141_8_90 | -
Ornithine transacetylase | N2-Acetyl-L-ornithine + L-Glutamate <-> N-Acetyl-L-glutamate + Ornithine | cytosol | 2.3.1.35 | - | -
Ornithine cyclodeaminase | Ornithine -> Ammonium + L-Proline | cytosol | - | k141_3_86 | -
Aminopeptidase | Gly-Met + H2O <-> Glycine + L-Methionine | cytosol | - | k141_8_90 | -
Gly-Cys aminopeptidase | Gly-Cys + H2O <-> L-Cysteine + Glycine + H+ | cytosol | - | k141_8_90 | -
Gly-Phe aminopeptidase | Gly-Phe + H2O <-> Glycine + L-Phenylalanine + H+ | cytosol | - | k141_8_90 | -
Gly-Try aminopeptidase | Gly-Tyr + H2O <-> Glycine + L-Tyrosine + H+ | cytosol | - | k141_8_90 | -
Pyridoxal-5-phosphate synthase | Glyceraldehyde 3-phosphate + L-Glutamine + D-Ribulose 5-phosphate -> L-Glutamate + 3 H2O + H+ + Phosphate + Pyridoxal 5'-phosphate | cytosol | - | - | -
Phospho-threonine phosphatase | H2O + L-Threonine O-3-phosphate <-> Phosphate + L-Threonine | cytosol | - | k141_21_111 | -
Aminopeptidase | Gly pro L C7H12N2O3 + H2O -> Glycine + H+ + L-Proline | cytosol | - | k141_8_90 | -
Aminopeptidase | H2O + Proline-histidine-glutamine tripeptide -> L-Glutamate + L-Histidine + L-Proline | cytosol | - | k141_8_90 | -
Aminopeptidase | H2O + Lysine-glutamine-glycine tripeptide -> L-Glutamate + Glycine + L-Lysine | cytosol | - | k141_8_90 | -
Aminopeptidase | Glycine-glycine-glutamine tripeptide + H2O -> L-Glutamine + 2 Glycine | cytosol | - | k141_8_90 | -
Aminopeptidase | H2O + Serine-glutamine-glycine tripeptide -> L-Glutamate + Glycine + L-Serine | cytosol | - | k141_8_90 | -
Aspartate-semialdehyde dehydrogenase | 4-Phospho-L-aspartate + NADPH + H+ <-> L-Aspartate 4-semialdehyde + NADP+ + Phosphate | cytosol | - | k141_16_17 | -
Cystathionine gamma-lyase | O-Acetyl-L-serine + L-Homocysteine -> Acetate + L-Cystathionine + H+ | cytosol | - | k141_16_3 and k141_16_4 | -
3-deoxy-D-arabino-heptulosonate 7-phosphate synthetase | D-Erythrose 4-phosphate + H2O + Phosphoenolpyruvate -> 2-Dehydro-3-deoxy-D-arabino-heptonate 7-phosphate + Phosphate | cytosol | - | k141_16_34 | -
3-dehydroquinate synthase | 2-Dehydro-3-deoxy-D-arabino-heptonate 7-phosphate -> 3-Dehydroquinate + Phosphate | cytosol | - | k141_16_35 | -
2 oxobutanoyl coa phosphotransacetylation | 2-Methylbutanoyl-CoA + Phosphate -> 2 methylbutanoyl p + CoA | cytosol | - | k141_11_312 | -
2 methylbutanoyl p acyl kinase | 2 methylbutanoyl p + ADP -> 2 methyl butanoic acid + ATP | cytosol | - | k141_42_3 | -
Isovaleryl coa phosphotransacetylation | Isovaleryl-CoA + Phosphate -> CoA + Isovaleryl phosphate | cytosol | - | k141_11_312 | -
Isovaleryl p acyl kinase | ADP + Isovaleryl phosphate -> 3 methylbutanoic acid + ATP | cytosol | - | k141_42_3 | -
Isobutyryl phosphotransacetylase | Isobutyryl-CoA + Phosphate -> CoA + Isobutyryl phosphate | cytosol | - | k141_11_312 | -
Isobutyryl p acyl kinase | ADP + Isobutyryl phosphate -> 2 methylpropanoic acid + ATP | cytosol | - | k141_42_3 | -
2 methylpropanoic acid transport H symport | 2 methylpropanoic acid [cytosol] + H+ [cytosol] <-> 2 methylpropanoic acid [extracellular space] + H+ [extracellular space] | several | - | - | -
Shikimate kinase | ATP + Shikimate -> ADP + Shikimate 5-phosphate + H+ | cytosol | - | k141_16_39 | -
3-phosphoshikimate 1-carboxyvinyltransferase | Phosphoenolpyruvate + Shikimate 5-phosphate <-> 5-O-(1-Carboxyvinyl)-3-phosphoshikimate + Phosphate | cytosol | - | k141_16_38 | -
Chorismate synthase | 5-O-(1-Carboxyvinyl)-3-phosphoshikimate -> Chorismate + Phosphate | cytosol | - | k141_16_36 | -
Threonine synthase | H2O + O-Phospho-L-homoserine -> Phosphate + L-Threonine | cytosol | - | - | -

Subsystem: Amino Acid Metabolism